ML_bin_5_pep (JianfengLiu1/Biohydrogen_GEMs_iMeta): Riboflavin metabolism
Organism: an organism or community that the file does not name
3 reactions and 2 genes.
The model file names no subsystems; reactions are grouped by the subsystem or pathway that their identifiers have in BiGG, VMH, KEGG or MetaCyc, so a group may be only a fragment of its pathway.

1. Acid phosphatase (FMN), EC 3.1.3.102, 3.1.3.2
   FMN C17H19N4O9P + H2O -> Phosphate + Riboflavin C17H20N4O6  (cytosol)
   Genes: ML_bin_5_GM000195
   Rhea 35587, 35588; KEGG R00548; MetaNetX MNXR95393

2. GTP cyclohydrolase II
   GTP + 3 H2O -> 2 5 Diamino 6 hydroxy 4 5 phosphoribosylamino pyrimidine + Formate + 2 H+ + Diphosphate  (cytosol)
   Genes: ML_bin_5_GM002158
   MetaNetX MNXR100454

3. Diaminohydroxyphosphoribosylaminopyrimidine deaminase
   2 5 Diamino 6 hydroxy 4 5 phosphoribosylamino pyrimidine + H2O + H+ -> 5-Amino-6-(5'-phosphoribosylamino)uracil + Ammonium  (cytosol)
   MetaNetX MNXR97430